One subsystem of filtered-Reactions.tbl (DriesClose/Validation-PaRMMoSaHN), a genome-scale metabolic model of an organism or community that the file does not name: 23 reactions and 4 genes.

1. Tetradecanoyl-[acyl-carrier protein]:malonyl-[acyl-carrier-protein] C-acyltransferase (decarboxylating), EC 2.3.1.179, 2.3.1.41
   H+ + Myristoyl-ACP + Malonyl-acyl-carrierprotein- → CO2 + 3-oxohexadecanoyl-acp + ACP  (cytosol)
   Genes: BPNJPA_01105 or BPNJPA_01115 or BPNJPA_01130

2. butyryl-[acyl-carrier protein]:malonyl-[acyl-carrier-protein] C-acyltransferase (decarboxylating), EC 2.3.1.179, 2.3.1.41
   H+ + Butyryl-ACP + Malonyl-acyl-carrierprotein- → CO2 + 3-Oxohexanoyl-[acp] + ACP  (cytosol)
   Genes: BPNJPA_01105 or BPNJPA_01115 or BPNJPA_01130

3. Decanoyl-[acyl-carrier protein]:malonyl-[acyl-carrier-protein] C-acyltransferase (decarboxylating), EC 2.3.1.179, 2.3.1.41
   H+ + Decanoyl-ACP + Malonyl-acyl-carrierprotein- → CO2 + 3-oxododecanoyl-acp + ACP  (cytosol)
   Genes: BPNJPA_01105 or BPNJPA_01115 or BPNJPA_01130

4. Octanoyl-[acyl-carrier protein]:malonyl-CoA C-acyltransferase(decarboxylating, oxoacyl- and enoyl-reducing and thioester-hydrolysing), EC 2.3.1.86, 2.3.1.85
   H+ + NADPH + (2E)-Octenoyl-[acp] → NADP + Octanoyl-ACP  (cytosol)
   Genes: BPNJPA_01115 or BPNJPA_01120

5. Octanoyl-[acyl-carrier protein]:malonyl-[acyl-carrier-protein] C-acyltransferase (decarboxylating), EC 2.3.1.179, 2.3.1.41
   H+ + Octanoyl-ACP + Malonyl-acyl-carrierprotein- → CO2 + 3-oxodecanoyl-acp + ACP  (cytosol)
   Genes: BPNJPA_01105 or BPNJPA_01115 or BPNJPA_01130

6. Dodecanoyl-[acyl-carrier protein]: malonyl-CoA C-acyltransferase(decarboxylating, oxoacyl- and enoyl-reducing and thioester-hydrolysing), EC 2.3.1.86, 2.3.1.85
   H+ + NADPH + (2E)-Dodecenoyl-[acp] → NADP + Dodecanoyl-ACP  (cytosol)
   Genes: BPNJPA_01115 or BPNJPA_01120

7. dodecanoyl-[acyl-carrier-protein]:malonyl-[acyl-carrier-protein] C-acyltransferase (decarboxylating), EC 2.3.1.179, 2.3.1.41
   H+ + Dodecanoyl-ACP + Malonyl-acyl-carrierprotein- → CO2 + 3-oxotetradecanoyl-acp + ACP  (cytosol)
   Genes: BPNJPA_01105 or BPNJPA_01115 or BPNJPA_01130

8. Hexanoyl-[acyl-carrier protein]:oxoacyl- and enoyl-reducing and thioester-hydrolysing), EC 2.3.1.86, 2.3.1.85
   H+ + NADPH + (2E)-Hexenoyl-[acp] → NADP + Hexanoyl-ACP  (cytosol)
   Genes: BPNJPA_01115 or BPNJPA_01120

9. hexanoyl-[acyl-carrier protein]:malonyl-[acyl-carrier-protein] C-acyltransferase (decarboxylating), EC 2.3.1.179, 2.3.1.41
   H+ + Hexanoyl-ACP + Malonyl-acyl-carrierprotein- → CO2 + 3-oxooctanoyl-acp + ACP  (cytosol)
   Genes: BPNJPA_01105 or BPNJPA_01115 or BPNJPA_01130

10. Acyl-[acyl-carrier protein]:NADP+ oxidoreductase (A-specific), EC 1.3.1.10, 1.3.1.104, 1.3.1.39
   H+ + NADPH + trans-2,3-Dehydroacyl-[acyl-carrier protein] → NADP + Acyl-[acyl-carrier protein]  (cytosol)
   Genes: BPNJPA_01120

11. 3-oxoacyl-[acyl-carrier-protein] synthase (n-C12:1), EC 2.3.1.179, 2.3.1.41
   H+ + Malonyl-acyl-carrierprotein- + cis-dec-3-enoyl-[acyl-carrier protein] → CO2 + ACP + 3-oxo-cis-dodec-5-enoyl-[acyl-carrier protein]  (cytosol)
   Genes: BPNJPA_01105

12. 3-oxoacyl-[acyl-carrier-protein] synthase (n-C14:1), EC 2.3.1.179, 2.3.1.41
   H+ + Malonyl-acyl-carrierprotein- + cis-dodec-5-enoyl-[acyl-carrier protein] → CO2 + ACP + 3-oxo-cis-myristol-7-eoyl-[acyl-carrier protein]  (cytosol)
   Genes: BPNJPA_01105

13. 3-oxoacyl-[acyl-carrier-protein] synthase (n-C16:1), EC 2.3.1.179, 2.3.1.41
   H+ + Malonyl-acyl-carrierprotein- + Tetradecenoyl-ACP → CO2 + ACP + 3-oxo-cis-palm-9-eoyl-[acyl-carrier protein]  (cytosol)
   Genes: BPNJPA_01105

14. 3-oxoacyl-[acyl-carrier-protein] synthase (n-C18:1), EC 2.3.1.179, 2.3.1.41
   H+ + Malonyl-acyl-carrierprotein- + Hexadecenoyl-ACP → CO2 + ACP + 3-oxo-cis-vacc-11-enoyl-[acyl-carrier protein]  (cytosol)
   Genes: BPNJPA_01105

15. trans hexadecenoyl-[acp] reductase (NADPH, B-specific), EC 1.3.1.10, 1.3.1.104, 1.3.1.39
   H+ + NADPH + (2E)-Hexadecenoyl-[acp] ⇌ NADP + Palmitoyl-ACP  (cytosol)
   Genes: BPNJPA_01120

16. 3-oxoacyl-[acyl-carrier-protein] synthase (n-C18:0), EC 2.3.1.179, 2.3.1.41
   H+ + Malonyl-acyl-carrierprotein- + Palmitoyl-ACP → CO2 + ACP + 3-Oxooctadecanoyl-[acyl-carrier protein]  (cytosol)
   Genes: BPNJPA_01105

17. b-ketoacyl synthetase (Iso-C14:0), EC 2.3.1.179, 2.3.1.41
   12 H+ + 8 NADPH + 4 Malonyl-acyl-carrierprotein- + Iso-C6:0 ACP → 4 CO2 + 4 H2O + 8 NADP + 4 ACP + Iso-C14:0 ACP  (cytosol)
   Genes: BPNJPA_01105

18. b-ketoacyl synthetase (Iso-C15:0), EC 2.3.1.179, 2.3.1.41
   12 H+ + 8 NADPH + 4 Malonyl-acyl-carrierprotein- + Iso-C7:0 ACP → 4 CO2 + 4 H2O + 8 NADP + 4 ACP + iso-C15:0 ACP  (cytosol)
   Genes: BPNJPA_01105

19. b-ketoacyl synthetase (C15:0), EC 2.3.1.179, 2.3.1.41
   15 H+ + 10 NADPH + 5 Malonyl-acyl-carrierprotein- + Fatty Acid (n-C5:0 ACP) → 5 CO2 + 5 H2O + 10 NADP + 5 ACP + pentadecanoyl-ACP (n-C15:0ACP)  (cytosol)
   Genes: BPNJPA_01105

20. b-ketoacyl synthetase (Iso-C16:0), EC 2.3.1.179, 2.3.1.41
   15 H+ + 10 NADPH + 5 Malonyl-acyl-carrierprotein- + Iso-C6:0 ACP → 5 CO2 + 5 H2O + 10 NADP + 5 ACP + Iso-C16:0 ACP  (cytosol)
   Genes: BPNJPA_01105

21. b-ketoacyl synthetase (C17:0), EC 2.3.1.179, 2.3.1.41
   18 H+ + 12 NADPH + 6 Malonyl-acyl-carrierprotein- + Fatty Acid (n-C5:0 ACP) → 6 CO2 + 6 H2O + 12 NADP + 6 ACP + heptadecanoyl-ACP (n-C17:0ACP)  (cytosol)
   Genes: BPNJPA_01105

22. MALONYL-ACPDECARBOX-RXN, EC 2.3.1.179, 2.3.1.41
   H+ + Malonyl-acyl-carrierprotein- → CO2 + Acetyl-ACP  (cytosol)
   Genes: BPNJPA_01105

23. Acyl-[acyl-carrier-protein]:malonyl-[acyl-carrier-protein] C-acyltransferase (decarboxylating), EC 2.3.1.179, 2.3.1.41
   H+ + Malonyl-acyl-carrierprotein- + Acetyl-ACP → CO2 + Acetoacetyl-ACP + ACP  (cytosol)
   Genes: BPNJPA_01105 or BPNJPA_01115 or BPNJPA_01130

Genes: BPNJPA_01105, BPNJPA_01115, BPNJPA_01130, BPNJPA_01120

Subsystem: PWY-8279